Bifidobacterium longum infantis ATCC 15697 (SysBioengLab/iLR578): Histidine metabolism
Organism: Bifidobacterium longum subsp. infantis
10 reactions and 7 genes.

reaction | equation | compartment | EC | gene rule | PMID
ATPPRT: ATP phosphoribosyltransferase | ATP + 5-Phospho-alpha-D-ribose 1-diphosphate -> Diphosphate + 1-(5-Phosphoribosyl)-ATP | cytosol | 2.4.2.17 | Blon_1366 | -
HISTP: histidinol-phosphatase | Water + L-Histidinol phosphate -> L-Histidinol + hydrogenphosphate | cytosol | 3.1.3.15 | - | -
HISTD: histidinol dehydrogenase | Water + L-Histidinol + 2 Nicotinamide adenine dinucleotide -> 3 proton + L-histidine + 2 Nicotinamide adenine dinucleotide - reduced | cytosol | 1.1.1.23 | Blon_0823 | -
HISTDOX: L-histidinol:NAD+ oxidoreductase | L-Histidinol + Nicotinamide adenine dinucleotide <-> proton + L-Histidinal + Nicotinamide adenine dinucleotide - reduced | cytosol | - | Blon_0823 | -
HISTLOX: L-histidinal:NAD+ oxidoreductase | Water + L-Histidinal + Nicotinamide adenine dinucleotide -> 2 proton + L-histidine + Nicotinamide adenine dinucleotide - reduced | cytosol | - | Blon_0823 | -
HSTPTr: Histidinol-phosphate aminotransferase (EC 2.6.1.9) | 2-Oxoglutarate + L-Histidinol phosphate <-> L-glutamate(1-) + 3-(Imidazol-4-yl)-2-oxopropyl phosphate | cytosol | 2.6.1.9 | Blon_0824 | -
IMACTD: Imidazole Acetaldeyde Dehydrogenase | Water + imidazole-4-acetaldehyde + Nicotinamide adenine dinucleotide -> 2 proton + imidazol-4-ylacetate + Nicotinamide adenine dinucleotide - reduced | cytosol | 1.2.1.3 | Blon_1961 | -
PRMICI: 1-(5-phosphoribosyl)-5-[(5-phosphoribosylamino)methylideneamino)imidazole-4-carboxamide isomerase | 1-(5-Phosphoribosyl)-5-[(5-phosphoribosylamino)methylideneamino]imidazole-4-carboxamide <-> 5-[(5-phospho-1-deoxyribulos-1-ylamino)methylideneamino]-1-(5-phosphoribosyl)imidazole-4-carboxamide | cytosol | 5.3.1.16 | Blon_0828 | -
IG3PS: Imidazole-glycerol-3-phosphate synthase | L-glutamine + 5-[(5-phospho-1-deoxyribulos-1-ylamino)methylideneamino]-1-(5-phosphoribosyl)imidazole-4-carboxamide -> 5-Amino-1-(5-Phospho-D-ribosyl)imidazole-4-carboxamide + D-erythro-1-(Imidazol-4-yl)glycerol 3-phosphate + L-glutamate(1-) + proton | cytosol | 2.4.2.- | Blon_0827 | -
IGPDH: imidazoleglycerol-phosphate dehydratase | D-erythro-1-(Imidazol-4-yl)glycerol 3-phosphate -> Water + 3-(Imidazol-4-yl)-2-oxopropyl phosphate | cytosol | 4.2.1.19 | Blon_0825 | -